Cardiolipin Biosynthesis CL(22:5(4Z,7Z,10Z,13Z,16Z)/22:5(7Z,10Z,13Z,16Z,19Z)/14:0/18:2(9Z,12Z)) (SMP0342004)

Organism: Mus musculus
Category: Metabolite Pathway / Metabolic

Summary:
Cardiolipin (CL) is an important component of the inner mitochondrial membrane where it constitutes about 20% of the total lipid composition. It is essential for the optimal function of numerous enzymes that are involved in mitochondrial energy metabolism (Wikipedia). Cardiolipin biosynthesis occurs mainly in the mitochondria, but there also exists an alternative synthesis route for CDP-diacylglycerol that takes place in the endoplasmic reticulum. This second route may supplement this pathway. All membrane-localized enzymes are coloured dark green in the image. First, dihydroxyacetone phosphate (or glycerone phosphate) from glycolysis is used by the cytosolic enzyme glycerol-3-phosphate dehydrogenase [NAD(+)] to synthesize sn-glycerol 3-phosphate. Second, the mitochondrial outer membrane enzyme glycerol-3-phosphate acyltransferase esterifies an acyl-group to the sn-1 position of sn-glycerol 3-phosphate to form 1-acyl-sn-glycerol 3-phosphate (lysophosphatidic acid or LPA). Third, the enzyme 1-acyl-sn-glycerol-3-phosphate acyltransferase converts LPA into phosphatidic acid (PA or 1,2-diacyl-sn-glycerol 3-phosphate) by esterifying an acyl-group to the sn-2 position of the glycerol backbone. PA is then transferred to the inner mitochondrial membrane to continue cardiolipin synthesis. Fourth, magnesium-dependent phosphatidate cytidylyltransferase catalyzes the conversion of PA into CDP-diacylglycerol. Fifth, CDP-diacylglycerol--glycerol-3-phosphate 3-phosphatidyltransferase synthesizes phosphatidylglycerophosphate (PGP). Sixth, phosphatidylglycerophosphatase and protein-tyrosine phosphatase dephosphorylates PGP to form phosphatidylglycerol (PG). Last, cardiolipin synthase catalyzes the synthesis of cardiolipin by transferring a phosphatidyl group from a second CDP-diacylglycerol to PG. It requires a divalent metal cation cofactor.

References:
PMID 3027100, PMID 3755721, PMID 3015943, PMID 1721057, PMID 16682971, PMID 16141072